One subsystem of SRR9220790.asm1 (Gibbons-Lab/2021_microbiome_course_data), a genome-scale metabolic model of an organism or community that the file does not name: 23 reactions and 28 genes.
The model file names no subsystems; reactions are grouped by the subsystem or pathway that their identifiers have in BiGG, VMH, KEGG or MetaCyc, so a group may be only a fragment of its pathway.

1. GABA transport via ABC system  periplasm
   4-Aminobutanoate [periplasm] + ATP [cytosol] + H2O [cytosol] => 4-Aminobutanoate [cytosol] + ADP [cytosol] + H+ [cytosol] + Phosphate [cytosol]
   Genes: k141_212_22 and k141_238_19 and k141_2_32

2. L Alaninylglutamate  LalaLglu  transport via ABC system  periplasm
   L-alanine-L-glutamate [periplasm] + ATP [cytosol] + H2O [cytosol] => L-alanine-L-glutamate [cytosol] + ADP [cytosol] + H+ [cytosol] + Phosphate [cytosol]
   Genes: k141_200_3 and k141_200_4 and k141_200_5 and k141_200_6 and k141_200_8

3. L Alaninylhistidine  Ala His  transport via ABC system  periplasm
   L alaninylhistidine [periplasm] + ATP [cytosol] + H2O [cytosol] => ADP [cytosol] + L alaninylhistidine [cytosol] + H+ [cytosol] + Phosphate [cytosol]
   Genes: k141_200_3 and k141_200_4 and k141_200_5 and k141_200_6 and k141_200_8

4. L Alaninylleucine  Ala Leu  transport via ABC system  periplasm
   L alaninylleucine [periplasm] + ATP [cytosol] + H2O [cytosol] => ADP [cytosol] + L alaninylleucine [cytosol] + H+ [cytosol] + Phosphate [cytosol]
   Genes: k141_200_3 and k141_200_4 and k141_200_5 and k141_200_6 and k141_200_8

5. L Alaninylthreonine  Ala thr  transport via ABC system  periplasm
   L alaninylthreonine [periplasm] + ATP [cytosol] + H2O [cytosol] => ADP [cytosol] + L alaninylthreonine [cytosol] + H+ [cytosol] + Phosphate [cytosol]
   Genes: k141_200_3 and k141_200_4 and k141_200_5 and k141_200_6 and k141_200_8

6. L Alaninyltryptophan  Ala Trp  transport via ABC system  periplasm
   L alaninyltryptophan [periplasm] + ATP [cytosol] + H2O [cytosol] => ADP [cytosol] + L alaninyltryptophan [cytosol] + H+ [cytosol] + Phosphate [cytosol]
   Genes: k141_200_3 and k141_200_4 and k141_200_5 and k141_200_6 and k141_200_8

7. Carnosine transport via ABC system  periplasm
   ATP [cytosol] + L-Carnosine [periplasm] + H2O [cytosol] => ADP [cytosol] + L-Carnosine [cytosol] + H+ [cytosol] + Phosphate [cytosol]
   Genes: k141_200_3 and k141_200_4 and k141_200_5 and k141_200_6 and k141_200_8

8. D Ornithine transport via ABC system  periplasm
   ATP [cytosol] + H2O [cytosol] + D-Ornithine [periplasm] => ADP [cytosol] + H+ [cytosol] + D-Ornithine [cytosol] + Phosphate [cytosol]
   Genes: k141_115_121 and k141_115_122 and k141_212_15 and k141_212_17

9. D valine transport via ABC system  periplasm
   ATP [cytosol] + H2O [cytosol] + D Valine [periplasm] => ADP [cytosol] + H+ [cytosol] + Phosphate [cytosol] + D Valine [cytosol]
   Genes: k141_163_113 and k141_163_114 and k141_163_115 and k141_163_116 and k141_163_119

10. L Glycinylglutamine  Gly Gln  transport via ABC system  periplasm
   ATP [cytosol] + L glycinylglutamine [periplasm] + H2O [cytosol] => ADP [cytosol] + L glycinylglutamine [cytosol] + H+ [cytosol] + Phosphate [cytosol]
   Genes: k141_200_3 and k141_200_4 and k141_200_5 and k141_200_6 and k141_200_8

11. L Glycinylglutamate  Gly Glu  transport via ABC system  periplasm
   ATP [cytosol] + L glycinylglutamate [periplasm] + H2O [cytosol] => ADP [cytosol] + L glycinylglutamate [cytosol] + H+ [cytosol] + Phosphate [cytosol]
   Genes: k141_200_3 and k141_200_4 and k141_200_5 and k141_200_6 and k141_200_8

12. L Glycinilglycine  Gly Gly  transport via ABC system  periplasm
   ATP [cytosol] + Glycylglycine [periplasm] + H2O [cytosol] => ADP [cytosol] + Glycylglycine [cytosol] + H+ [cytosol] + Phosphate [cytosol]
   Genes: k141_200_3 and k141_200_4 and k141_200_5 and k141_200_6 and k141_200_8

13. L Glycinylmethionine  Gly Met  transport via ABC system  periplasm
   ATP [cytosol] + L Glycinylmethionine [periplasm] + H2O [cytosol] => ADP [cytosol] + L Glycinylmethionine [cytosol] + H+ [cytosol] + Phosphate [cytosol]
   Genes: k141_200_3 and k141_200_4 and k141_200_5 and k141_200_6 and k141_200_8

14. L Glycinilphenylalanin  Gly Phe  transport via ABC system  periplasm
   ATP [cytosol] + Glycylphenylalanine [periplasm] + H2O [cytosol] => ADP [cytosol] + Glycylphenylalanine [cytosol] + H+ [cytosol] + Phosphate [cytosol]
   Genes: k141_200_3 and k141_200_4 and k141_200_5 and k141_200_6 and k141_200_8

15. L Glycinylserine  Gly Ser  transport via ABC system  periplasm
   ATP [cytosol] + L glycinylserine [periplasm] + H2O [cytosol] => ADP [cytosol] + L glycinylserine [cytosol] + H+ [cytosol] + Phosphate [cytosol]
   Genes: k141_200_3 and k141_200_4 and k141_200_5 and k141_200_6 and k141_200_8

16. L Histidinylglycine  His Gly  transport via ABC system  periplasm
   ATP [cytosol] + H2O [cytosol] + L histidinylglycine [periplasm] => ADP [cytosol] + H+ [cytosol] + L histidinylglycine [cytosol] + Phosphate [cytosol]
   Genes: k141_200_3 and k141_200_4 and k141_200_5 and k141_200_6 and k141_200_8

17. L Histidinylhistidine  His His  transport via ABC system  periplasm
   ATP [cytosol] + H2O [cytosol] + L histidinylhistidine [periplasm] => ADP [cytosol] + H+ [cytosol] + L histidinylhistidine [cytosol] + Phosphate [cytosol]
   Genes: k141_200_3 and k141_200_4 and k141_200_5 and k141_200_6 and k141_200_8

18. L leucylleucine  leuleu  transport via ABC system  periplasm
   ATP [cytosol] + H2O [cytosol] + Leucylleucine [periplasm] => ADP [cytosol] + H+ [cytosol] + Leucylleucine [cytosol] + Phosphate [cytosol]
   Genes: k141_200_3 and k141_200_4 and k141_200_5 and k141_200_6 and k141_200_8

19. Phenylacetaldehyde transport via ABC system  periplasm
   ATP [cytosol] + H2O [cytosol] + Phenylacetaldehyde [periplasm] => ADP [cytosol] + H+ [cytosol] + Phenylacetaldehyde [cytosol] + Phosphate [cytosol]
   Genes: k141_15_6

20. Phenyl ethylamine transport via ABC system  periplasm
   ATP [cytosol] + H2O [cytosol] + Phenethylamine [periplasm] => ADP [cytosol] + H+ [cytosol] + Phenethylamine [cytosol] + Phosphate [cytosol]
   Genes: k141_15_6

21. Siroheme transport via ABC system  periplasm to cytosol
   ATP [cytosol] + H2O [cytosol] + Siroheme [periplasm] => ADP [cytosol] + H+ [cytosol] + Phosphate [cytosol] + Siroheme [cytosol]
   Genes: k141_124_6 and k141_139_10 and k141_139_11 and k141_139_6

22. Urea transport via ABC system (periplasm)
   ATP [cytosol] + H2O [cytosol] + Urea [periplasm] => ADP [cytosol] + H+ [cytosol] + Phosphate [cytosol] + Urea [cytosol]
   Genes: k141_163_113 and k141_163_114 and k141_163_116

23. Pentanesulfonate transport via ABC system  periplasm
   ATP [cytosol] + H2O [cytosol] + Pentanesulfonate [periplasm] => ADP [cytosol] + H+ [cytosol] + Pentanesulfonate [cytosol] + Phosphate [cytosol]
   Genes: (k141_15_25 and k141_15_26 and k141_15_28) or (k141_223_20 and k141_223_21 and k141_223_22)

Genes: k141_212_22, k141_238_19, k141_2_32, k141_200_3, k141_200_4, k141_200_5, k141_200_6, k141_200_8, k141_115_121, k141_115_122, k141_212_15, k141_212_17, k141_163_113, k141_163_114, k141_163_115, k141_163_116, k141_163_119, k141_15_6, k141_124_6, k141_139_10, k141_139_11, k141_139_6, k141_15_25, k141_15_26, k141_15_28, k141_223_20, k141_223_21, k141_223_22

Subsystem: Transport, ABC system